AGORA 1.03 Bacillus subtilis str. 168: Citric acid cycle
Organism: Bacillus subtilis str. 168
23 reactions and 22 genes.

- ATP + Citrate + CoA -> Acetyl-CoA + ADP + Oxaloacetate + phosphate in the cytosol. ATP-Citrate Lyase (EC 2.3.3.8, 4.1.3.6), encoded by g.423.peg.2957.
- Citrate + CoA + H+ <-> Acetyl-CoA + H2O + Oxaloacetate in the cytosol. Oxaloacetate synthase, reversible, encoded by 224308.1.peg.2917 or 224308.1.peg.944.
- (S)-malate(2-) + NAD+ <-> H+ + NADH + Oxaloacetate in the cytosol. Malate Dehydrogenase (EC 1.1.1.299, 1.1.1.37), encoded by 224308.1.peg.2915.
- ITP(3-) + Oxaloacetate -> CO2 + IDP(3-) + Phosphoenolpyruvate in the cytosol. ITP oxaloacetate carboxy lyase adding ITP phosphoenolpyruvate forming, irreversible, encoded by g.423.peg.616.
- ATP + Oxaloacetate <-> ADP + CO2 + Phosphoenolpyruvate in the cytosol. phosphoenolpyruvate carboxykinase, encoded by 224308.1.peg.3059.
- Citrate <-> Isocitrate in the cytosol. Aconitase (EC 4.2.1.3), encoded by 224308.1.peg.1804.
- cis-Aconitate + H2O <-> Isocitrate in the cytosol. aconitase (half-reaction B, Isocitrate hydro-lyase) (EC 4.2.1.3), encoded by g.423.peg.1408 and g.423.peg.1408.
- Isocitrate + NADP+ -> 2-Oxoglutarate + CO2 + NADPH in the cytosol. Isocitrate Dehydrogenase (NADP), encoded by 224308.1.peg.2916.
- 2-Oxoglutarate + H+ + Thiamine diphosphate -> 3-Carboxy-1-hydroxypropyl-ThPP + CO2 in the cytosol. 2-oxoglutarate dehydrogenase, encoded by g.423.peg.1059.
- 3-Carboxy-1-hydroxypropyl-ThPP + lipoamide <-> S-Succinyldihydrolipoamide + Thiamine diphosphate in the cytosol. 3-Carboxy-1-hydroxypropyl-ThPP:lipoamide, encoded by g.423.peg.1059.
- Citrate <-> cis-Aconitate + H2O in the cytosol. aconitase (half-reaction A, Citrate hydro-lyase) (EC 4.2.1.3), encoded by g.423.peg.1408 and g.423.peg.1408.
- Citrate -> acetate + Oxaloacetate in the cytosol. Citrate Lyase (EC 4.1.3.6), no gene assigned.
- FADH2 + Ubiquinone-8 <-> FAD + Ubiquinol-8 in the cytosol. succinate dehyrdogenase, encoded by (g.423.peg.2299 and g.423.peg.2581) or g.423.peg.2421.
- Fumarate + Menaquinol 8 -> Menaquinone 8 + Succinate in the cytosol. fumarate reductase, encoded by 224308.1.peg.2846 and 224308.1.peg.2847 and 224308.1.peg.2848.
- Menaquinone 8 + Succinate -> Fumarate + Menaquinol 8 in the cytosol. succinate dehydrogenase (irreversible) (menaquinone8), encoded by 224308.1.peg.2846 and 224308.1.peg.2847.
- 2-Demethylmenaquinol 8 + Fumarate -> 2-Demethylmenaquinone 8 + Succinate in the cytosol. fumarate reductase (EC 1.3.99.1), encoded by 224308.1.peg.2846 and 224308.1.peg.2847 and 224308.1.peg.2848.
- FAD + Succinate <-> FADH2 + Fumarate in the cytosol. succinate dehydrogenase (EC 1.3.5.1), encoded by g.423.peg.2299 and g.423.peg.2581 and g.423.peg.2421.
- Fumarate + Ubiquinol-8 -> Ubiquinone-8 + Succinate in the cytosol. fumarate reductase, no gene assigned.
- Ubiquinone-8 + Succinate -> Fumarate + Ubiquinol-8 in the cytosol. succinate dehydrogenase (irreversible), encoded by 224308.1.peg.2846 and 224308.1.peg.2847.
- Fumarate + H2O <-> (S)-malate(2-) in the cytosol. Fumarase (EC 4.2.1.2), encoded by 224308.1.peg.3310.
- (S)-malate(2-) + NAD+ -> CO2 + NADH + pyruvate in the cytosol. malic enzyme (NAD) (EC 1.1.1.38, 1.1.1.39), encoded by g.423.peg.2188 or g.423.peg.3591.
- ATP + CoA + Succinate <-> ADP + phosphate + Succinyl-CoA in the cytosol. succinyl-CoA synthetase (ADP-forming) (EC 6.2.1.5), encoded by 224308.1.peg.1611 or 224308.1.peg.1612.
- dihydrolipoamide + Succinyl-CoA -> S-Succinyldihydrolipoamide + CoA in the cytosol. succinyl-CoA:enzyme N6-(dihydrolipoyl)lysine S-succinyltransferase, irreversible, encoded by g.423.peg.1174.

Genes: g.423.peg.1059, g.423.peg.2957, 224308.1.peg.1804, g.423.peg.1408, 224308.1.peg.2846, 224308.1.peg.2847, 224308.1.peg.2848, 224308.1.peg.3310, 224308.1.peg.2916, 224308.1.peg.2915, g.423.peg.2188, g.423.peg.3591, g.423.peg.616, 224308.1.peg.2917, 224308.1.peg.944, 224308.1.peg.3059, g.423.peg.2299, g.423.peg.2581, g.423.peg.2421, 224308.1.peg.1611, 224308.1.peg.1612, g.423.peg.1174